# Lysine biosynthesis - Escherichia coli O145:H28 RM13514 (EHEC)
KEGG pathway ecoo00300
Organism: Escherichia coli O145:H28 RM13514 (EHEC) (Prokaryotes > Bacteria > Enterobacteria > Escherichia)
The steps and any description are KEGG's general ones. This genome's genes are matched to them by orthology.
Class: Metabolism > Amino acid metabolism

## Lysine biosynthesis, succinyl-DAP pathway, aspartate => lysine (module M00016, complete in this genome)
1) L-Aspartate => 4-Phospho-L-aspartate. ATP + L-Aspartate <=> ADP + 4-Phospho-L-aspartate (R00480, EC 2.7.2.4). Catalysed by aspartate kinase: lysC (ECRM13514_5157); bifunctional aspartokinase / homoserine dehydrogenase 1: thrA (ECRM13514_0002); bifunctional aspartokinase / homoserine dehydrogenase 2: metL (ECRM13514_5057).
2) 4-Phospho-L-aspartate => L-Aspartate 4-semialdehyde. L-Aspartate 4-semialdehyde + Orthophosphate + NADP+ <=> 4-Phospho-L-aspartate + NADPH + H+ (R02291, EC 1.2.1.11). Catalysed by aspartate-semialdehyde dehydrogenase: asd (ECRM13514_4385).
3) L-Aspartate 4-semialdehyde => (2S,4S)-4-Hydroxy-2,3,4,5-tetrahydrodipicolinate. L-Aspartate 4-semialdehyde + Pyruvate <=> (2S,4S)-4-Hydroxy-2,3,4,5-tetrahydrodipicolinate + H2O (R10147, EC 4.3.3.7). Catalysed by 4-hydroxy-tetrahydrodipicolinate synthase: dapA (ECRM13514_3299).
4) (2S,4S)-4-Hydroxy-2,3,4,5-tetrahydrodipicolinate => 2,3,4,5-Tetrahydrodipicolinate. 2,3,4,5-Tetrahydrodipicolinate + NAD+ + H2O <=> (2S,4S)-4-Hydroxy-2,3,4,5-tetrahydrodipicolinate + NADH + H+ (R04198, EC 1.17.1.8). Catalysed by 4-hydroxy-tetrahydrodipicolinate reductase: dapB (ECRM13514_0030). Alternatively: 2,3,4,5-Tetrahydrodipicolinate + NADP+ + H2O <=> (2S,4S)-4-Hydroxy-2,3,4,5-tetrahydrodipicolinate + NADPH + H+ (R04199, EC 1.17.1.8). Catalysed by 4-hydroxy-tetrahydrodipicolinate reductase: dapB.
5) 2,3,4,5-Tetrahydrodipicolinate => N-Succinyl-2-L-amino-6-oxoheptanedioate. Succinyl-CoA + 2,3,4,5-Tetrahydrodipicolinate + H2O <=> CoA + N-Succinyl-2-L-amino-6-oxoheptanedioate (R04365, EC 2.3.1.117). Catalysed by 2,3,4,5-tetrahydropyridine-2,6-dicarboxylate N-succinyltransferase: dapD (ECRM13514_0172).
6) N-Succinyl-2-L-amino-6-oxoheptanedioate <=> N-Succinyl-LL-2,6-diaminoheptanedioate. N-Succinyl-LL-2,6-diaminoheptanedioate + 2-Oxoglutarate <=> N-Succinyl-2-L-amino-6-oxoheptanedioate + L-Glutamate (R04475, EC 2.6.1.17). Catalysed by acetylornithine/N-succinyldiaminopimelate aminotransferase: argD_2 (ECRM13514_4308).
7) N-Succinyl-LL-2,6-diaminoheptanedioate => LL-2,6-Diaminoheptanedioate. N-Succinyl-LL-2,6-diaminoheptanedioate + H2O <=> Succinate + LL-2,6-Diaminoheptanedioate (R02734, EC 3.5.1.18). Catalysed by succinyl-diaminopimelate desuccinylase: dapE (ECRM13514_3292).
8) LL-2,6-Diaminoheptanedioate <=> meso-2,6-Diaminoheptanedioate (R02735, EC 5.1.1.7). Catalysed by diaminopimelate epimerase: dapF (ECRM13514_4874).
9) meso-2,6-Diaminoheptanedioate => L-Lysine. meso-2,6-Diaminoheptanedioate <=> L-Lysine + CO2 (R00451, EC 4.1.1.20). Catalysed by diaminopimelate decarboxylase: lysA (ECRM13514_3703).

## Further reactions
- meso-2,6-Diaminoheptanedioate => UDP-N-acetylmuramoyl-L-alanyl-gamma-D-glutamyl-meso-2,6-diaminopimelate. ATP + UDP-N-acetylmuramoyl-L-alanyl-D-glutamate + meso-2,6-Diaminoheptanedioate <=> ADP + Orthophosphate + UDP-N-acetylmuramoyl-L-alanyl-gamma-D-glutamyl-meso-2,6-diaminopimelate (R02788, EC 6.3.2.13). Catalysed by UDP-N-acetylmuramoyl-L-alanyl-D-glutamate--2,6-diaminopimelate ligase: ECRM13514_0089.
- UDP-N-acetylmuramoyl-L-alanyl-gamma-D-glutamyl-meso-2,6-diaminopimelate => UDP-N-acetylmuramoyl-L-alanyl-D-glutamyl-6-carboxy-L-lysyl-D-alanyl-D-alanine. ATP + UDP-N-acetylmuramoyl-L-alanyl-gamma-D-glutamyl-meso-2,6-diaminopimelate + D-Alanyl-D-alanine <=> ADP + Orthophosphate + UDP-N-acetylmuramoyl-L-alanyl-D-glutamyl-6-carboxy-L-lysyl-D-alanyl-D-alanine (R04617, EC 6.3.2.10). Catalysed by UDP-N-acetylmuramoyl-tripeptide--D-alanyl-D-alanine ligase: murF (ECRM13514_0090).
- L-Homoserine <=> L-Aspartate 4-semialdehyde. L-Homoserine + NAD+ <=> L-Aspartate 4-semialdehyde + NADH + H+ (R01773, EC 1.1.1.3). Catalysed by bifunctional aspartokinase / homoserine dehydrogenase 1: thrA; bifunctional aspartokinase / homoserine dehydrogenase 2: metL.
- L-Homoserine <=> L-Aspartate 4-semialdehyde. L-Homoserine + NADP+ <=> L-Aspartate 4-semialdehyde + NADPH + H+ (R01775, EC 1.1.1.3). Catalysed by bifunctional aspartokinase / homoserine dehydrogenase 1: thrA; bifunctional aspartokinase / homoserine dehydrogenase 2: metL.

## Modules complete in this genome
- Lysine biosynthesis, succinyl-DAP pathway, aspartate => lysine (M00016)
